Pentose phosphate pathway in Lacticaseibacillus paracasei NRIC 0644
Subsystem of Lactobacillus paracasei NRIC 0644 (Tjmoutinho/Lactobacillus), a genome-scale metabolic model of Lacticaseibacillus paracasei NRIC 0644. It holds 19 reactions and 37 genes.
The model file names no subsystems; reactions are grouped by the subsystem or pathway that their identifiers have in BiGG, VMH, KEGG or MetaCyc, so a group may be only a fragment of its pathway.

1. beta-D-Glucose:NAD+ 1-oxoreductase, EC 1.1.1.118, 1.1.1.47
   NAD + beta-D-Glucose ⇌ NADH + H+ + Gluconolactone  (cytosol)
   Genes: 1435038_._3_._peg_._3674 or 1435038_._3_._peg_._3674

2. beta-D-Glucose:NADP+ 1-oxoreductase, EC 1.1.1.119, 1.1.1.47
   NADP + beta-D-Glucose ⇌ NADPH + H+ + Gluconolactone  (cytosol)
   Genes: 1435038_._3_._peg_._3674 or 1435038_._3_._peg_._3674

3. ATP:D-ribose 5-phosphotransferase, EC 2.7.1.15
   ATP + D-Ribose ⇌ ADP + H+ + ribose-5-phosphate  (cytosol)
   Genes: 1435038_._3_._peg_._3926

4. ATP:D-ribose-5-phosphate diphosphotransferase, EC 2.7.6.1
   ATP + ribose-5-phosphate ⇌ AMP + H+ + PRPP  (cytosol)
   Genes: 1435038_._3_._peg_._2069 or 1435038_._3_._peg_._250 or 1435038_._3_._peg_._3260 or 1435038_._3_._peg_._80

5. Sedoheptulose-7-phosphate:D-glyceraldehyde-3-phosphate glycolaldehyde transferase, EC 2.2.1.1
   Glyceraldehyde3-phosphate + Sedoheptulose7-phosphate ⇌ ribose-5-phosphate + D-Xylulose5-phosphate  (cytosol)
   Genes: 1435038_._3_._peg_._3374 or 1435038_._3_._peg_._3375

6. D-Ribose 1,5-phosphomutase, EC 5.4.2.2, 5.4.2.7
   Ribose 1-phosphate ⇌ ribose-5-phosphate  (cytosol)
   Genes: (1435038_._3_._peg_._3911 or 1435038_._3_._peg_._91 or 1435038_._3_._peg_._92) or 1435038_._3_._peg_._3057

7. D-Ribulose-5-phosphate 3-epimerase, EC 5.1.3.1
   D-Ribulose5-phosphate ⇌ D-Xylulose5-phosphate  (cytosol)
   Genes: 1435038_._3_._peg_._1748

8. D-Xylulose 5-phosphate D-glyceraldehyde-3-phosphate-lyase (adding phosphate; acetyl-phosphate-forming), EC 4.1.2.22, 4.1.2.9
   Phosphate + D-Xylulose5-phosphate → H2O + Glyceraldehyde3-phosphate + Acetylphosphate  (cytosol)
   Genes: 1435038_._3_._peg_._2225 or 1435038_._3_._peg_._316 or 1435038_._3_._peg_._614 or 1435038_._3_._peg_._691

9. 2-dehydro-3-deoxy-D-gluconate-6-phosphate D-glyceraldehyde-3-phosphate-lyase, EC 4.1.2.-, 4.1.2.14
   2-Keto-3-deoxy-6-phosphogluconate ⇌ Pyruvate + Glyceraldehyde3-phosphate  (cytosol)
   Genes: (1435038_._3_._peg_._1894 or 1435038_._3_._peg_._2373 or 1435038_._3_._peg_._3965) and (1435038_._3_._peg_._1934 or 1435038_._3_._peg_._1935 or 1435038_._3_._peg_._2373)

10. sedoheptulose-7-phosphate:D-glyceraldehyde-3-phosphate glyceronetransferase, EC 2.2.1.2
   Glyceraldehyde3-phosphate + Sedoheptulose7-phosphate ⇌ D-fructose-6-phosphate + D-Erythrose4-phosphate  (cytosol)
   Genes: 1435038_._3_._peg_._3362

11. 2-deoxy-D-ribose-5-phosphate acetaldehyde-lyase (D-glyceraldehyde-3-phosphate-forming), EC 4.1.2.4
   deoxyribose-5-phosphate ⇌ Acetaldehyde + Glyceraldehyde3-phosphate  (cytosol)
   Genes: 1435038_._3_._peg_._2405 or 1435038_._3_._peg_._3912

12. ATP:2-dehydro-3-deoxy-D-gluconate 6-phosphotransferase, EC 2.7.1.178, 2.7.1.45
   ATP + 2-keto-3-deoxygluconate ⇌ ADP + H+ + 2-Keto-3-deoxy-6-phosphogluconate  (cytosol)
   Genes: 1435038_._3_._peg_._1231 or 1435038_._3_._peg_._2135 or 1435038_._3_._peg_._3934 or 1435038_._3_._peg_._690

13. ATP:(R)-glycerate 2-phosphotransferase, EC 2.7.1.-, 2.7.1.165, 2.7.1.31
   ATP + Glycerate ⇌ ADP + H+ + 2-Phospho-D-glycerate  (cytosol)
   Genes: 1435038_._3_._peg_._1101

14. 2-Deoxy-D-ribose 1-phosphate 1,5-phosphomutase, EC 5.4.2.7
   deoxyribose-1-phosphate ⇌ deoxyribose-5-phosphate  (cytosol)
   Genes: 1435038_._3_._peg_._3911 or 1435038_._3_._peg_._91 or 1435038_._3_._peg_._92

15. Deoxyribokinase, EC 2.7.1.15
   ADP + H+ + deoxyribose-5-phosphate ⇌ ATP + Thyminose  (cytosol)
   Genes: 1435038_._3_._peg_._3926

16. ATP:D-Gluconate 6-phosphotransferase, EC 2.7.1.12
   ATP + GLCN ⇌ ADP + H+ + 6-Phospho-D-gluconate  (cytosol)
   Genes: (1435038_._3_._peg_._2 or 1435038_._3_._peg_._2202) or (1435038_._3_._peg_._2 or 1435038_._3_._peg_._2202)

17. 6-Phospho-D-gluconate:NADP+ 2-oxidoreductase (decarboxylating), EC 1.1.1.351, 1.1.1.44
   NADP + 6-Phospho-D-gluconate → NADPH + CO2 + D-Ribulose5-phosphate  (cytosol)
   Genes: 1435038_._3_._peg_._1616 or 1435038_._3_._peg_._2201 or 1435038_._3_._peg_._3392

18. beta-D-Glucose-6-phosphate:NADP+ 1-oxoreductase, EC 1.1.1.49
   NADP + beta-D-Glucose 6-phosphate ⇌ NADPH + H+ + 6-phospho-D-glucono-1-5-lactone  (cytosol)
   Genes: 1435038_._3_._peg_._1315

19. 6-Phospho-D-glucono-1,5-lactone lactonohydrolase, EC 3.1.1.31
   H2O + 6-phospho-D-glucono-1-5-lactone → H+ + 6-Phospho-D-gluconate  (cytosol)
   Genes: 1435038_._3_._peg_._3174

Genes: 1435038_._3_._peg_._3674, 1435038_._3_._peg_._1894, 1435038_._3_._peg_._2373, 1435038_._3_._peg_._3965, 1435038_._3_._peg_._1934, 1435038_._3_._peg_._1935, 1435038_._3_._peg_._3926, 1435038_._3_._peg_._1231, 1435038_._3_._peg_._2135, 1435038_._3_._peg_._3934, 1435038_._3_._peg_._690, 1435038_._3_._peg_._1748, 1435038_._3_._peg_._1101, 1435038_._3_._peg_._3174, 1435038_._3_._peg_._3362, 1435038_._3_._peg_._3911, 1435038_._3_._peg_._91, 1435038_._3_._peg_._92, 1435038_._3_._peg_._2405, 1435038_._3_._peg_._3912, 1435038_._3_._peg_._2069, 1435038_._3_._peg_._250, 1435038_._3_._peg_._3260, 1435038_._3_._peg_._80, 1435038_._3_._peg_._1616, 1435038_._3_._peg_._2201, 1435038_._3_._peg_._3392, 1435038_._3_._peg_._2225, 1435038_._3_._peg_._316, 1435038_._3_._peg_._614, 1435038_._3_._peg_._691, 1435038_._3_._peg_._3374, 1435038_._3_._peg_._3375, 1435038_._3_._peg_._2, 1435038_._3_._peg_._2202, 1435038_._3_._peg_._1315, 1435038_._3_._peg_._3057